A KEGG organism pathway
Organism: Sphingopyxis sp. USTB-05 (Prokaryotes > Bacteria > Alphaproteobacteria > Sphingopyxis)
Projected from a reference pathway through KEGG orthologs, so not all of it need apply to this organism.
Only part of this genome's gene assignments is listed here.

Genes:
  ligA (KEC45_15820): DNA ligase (NAD+) [K01972; EC 6.5.1.2]
  dnaE (KEC45_08985): DNA polymerase III subunit alpha [K02337; EC 2.7.7.7]
  dnaN (KEC45_04250): DNA polymerase III subunit beta [K02338; EC 2.7.7.7]
  holA (KEC45_18885): DNA polymerase III subunit delta [K02340; EC 2.7.7.7]
  dnaQ (KEC45_19225): DNA polymerase III subunit epsilon [K02342; EC 2.7.7.7]
  ssb (KEC45_18790): single-strand DNA-binding protein [K03111]
  mutS (KEC45_18985): DNA mismatch repair protein MutS [K03555]
  mutL (KEC45_06540): DNA mismatch repair protein MutL [K03572]
  xseA (KEC45_20145): exodeoxyribonuclease VII large subunit [K03601; EC 3.1.11.6]
  recJ (KEC45_17680): single-stranded-DNA-specific exonuclease [K07462; EC 3.1.-.-]

The pathway described above: Mismatch repair - Sphingopyxis sp. USTB-05
KEGG pathway spus03430
Class: Genetic Information Processing > Replication and repair

DNA mismatch repair (MMR) is a highly conserved biological pathway that plays a key role in maintaining genomic stability. MMR corrects DNA mismatches generated during DNA replication, thereby preventing mutations from becoming permanent in dividing cells. MMR also suppresses homologous recombination and was recently shown to play a role in DNA damage signaling. Defects in MMR are associated with genome-wide instability, predisposition to certain types of cancer including HNPCC, resistance to certain chemotherapeutic agents, and abnormalities in meiosis and sterility in mammalian systems. The Escherichia coli MMR pathway has been extensively studied and is well characterized. In E. coli, the mismatch-activated MutS-MutL-ATP complex licenses MutH to incise the nearest unmethylated GATC sequence. UvrD and an exonuclease generate a gap. This gap is filled by pol III and DNA ligase. The GATC sites are then methylated by Dam. Several human MMR proteins have been identified based on their homology to E. coli MMR proteins. These include human homologs of MutS and MutL. Although E. coli MutS and MutL proteins are homodimers, human MutS and MutL homologs are heterodimers. The role of hemimethylated dGATC sites as a signal for strand discrimination is not conserved from E. coli to human. Human MMR is presumed to be nick-directed in vivo, and is thought to discriminate daughter and template strands using a strand-specific nick.
